Cardiolipin Biosynthesis CL(12:0/a-13:0/a-17:0/a-17:0) (PW268078)

Organism: Mus musculus
Category: Metabolic
Propagated by homology from PW193588

Description:
Cardiolipin (CL) is an important component of the inner mitochondrial membrane where it constitutes about 20% of the total lipid composition. It is essential for the optimal function of numerous enzymes that are involved in mitochondrial energy metabolism (Wikipedia). Cardiolipin biosynthesis occurs mainly in the mitochondria, but there also exists an alternative synthesis route for CDP-diacylglycerol that takes place in the endoplasmic reticulum. This second route may supplement this pathway. All membrane-localized enzymes are coloured dark green in the image. First, dihydroxyacetone phosphate (or glycerone phosphate) from glycolysis is used by the cytosolic enzyme glycerol-3-phosphate dehydrogenase [NAD(+)] to synthesize sn-glycerol 3-phosphate. Second, the mitochondrial outer membrane enzyme glycerol-3-phosphate acyltransferase esterifies an acyl-group to the sn-1 position of sn-glycerol 3-phosphate to form 1-acyl-sn-glycerol 3-phosphate (lysophosphatidic acid or LPA). Third, the enzyme 1-acyl-sn-glycerol-3-phosphate acyltransferase converts LPA into phosphatidic acid (PA or 1,2-diacyl-sn-glycerol 3-phosphate) by esterifying an acyl-group to the sn-2 position of the glycerol backbone. PA is then transferred to the inner mitochondrial membrane to continue cardiolipin synthesis. Fourth, magnesium-dependent phosphatidate cytidylyltransferase catalyzes the conversion of PA into CDP-diacylglycerol. Fifth, CDP-diacylglycerol--glycerol-3-phosphate 3-phosphatidyltransferase synthesizes phosphatidylglycerophosphate (PGP). Sixth, phosphatidylglycerophosphatase and protein-tyrosine phosphatase dephosphorylates PGP to form phosphatidylglycerol (PG). Last, cardiolipin synthase catalyzes the synthesis of cardiolipin by transferring a phosphatidyl group from a second CDP-diacylglycerol to PG. It requires a divalent metal cation cofactor.

Reactions among these elements:
1. Dihydroxyacetone phosphate + NADH => Glycerol 3-phosphate + NAD; enzyme: Glycerol-3-phosphate dehydrogenase [NAD(+)], cytoplasmic (Gpd1)
2. Lauroyl-CoA + Glycerol 3-phosphate => Coenzyme A + LysoPA(12:0/0:0); enzyme: Glycerol-3-phosphate acyltransferase (Gpam), glycerol-3-phosphate acyltransferase

Proteins:
Glycerol-3-phosphate dehydrogenase [NAD(+)], cytoplasmic (Gpd1, P13707); Glycerol-3-phosphate dehydrogenase [NAD(+)], cytoplasmic (Gpd1, Q5DTS5); 1-Acyl-sn-glycerol-3-phosphate acyltransferase epsilon (Agpat5, Q9D1E8); 1-acyl-sn-glycerol-3-phosphate acyltransferase epsilon (Agpat5, Q8CGN6); Phosphatidate cytidylyltransferase 2 (Cds2, Q99L43); Phosphatidate cytidylyltransferase 2 (Cds2, Q6NSU1); CDP-diacylglycerol--glycerol-3-phosphate 3-phosphatidyltransferase, mitochondrial (Pgs1, Q8BHF7); CDP-diacylglycerol--glycerol-3-phosphate 3-phosphatidyltransferase, mitochondrial (Pgs1, Q8R4R7); Phosphatidylglycerophosphatase and protein-tyrosine phosphatase 1 (Ptpmt1, Q66GT5); Phosphatidylglycerophosphatase and protein-tyrosine phosphatase 1 (Ptpmt1, Q9D622); Glycerol-3-phosphate acyltransferase; Cardiolipin synthase

Genes in the diagram:
Gpam, Crls1

Metabolites:
Anteisotridecanoyl-CoA; CDP-DG(a-17:0/a-17:0); Coenzyme A; Cytidine monophosphate; Cytidine triphosphate; Dihydroxyacetone phosphate; Glycerol 3-phosphate; Hydrogen Ion; Lauroyl-CoA; LysoPA(12:0/0:0); NAD; NADH; PG(16:0/16:0); Phosphate; Pyrophosphate; Water